A KEGG organism pathway
Organism: Sphingomonas sp. FARSPH (Prokaryotes > Bacteria > Alphaproteobacteria > Sphingomonas)
Derived from the reference map by orthology, which does not show that the pathway is active here.

[Reactions]
1-Hydroxymethylnaphthalene => 1-Naphthaldehyde. 1-Hydroxymethylnaphthalene + NAD+ <=> 1-Naphthaldehyde + NADH + H+ (R06917, EC 1.1.1.1). Catalysed by S-(hydroxymethyl)glutathione dehydrogenase / alcohol dehydrogenase: DM480_00090, DM480_04935, DM480_14720; alcohol dehydrogenase, propanol-preferring: DM480_16120.
(2-Naphthyl)methanol => 2-Naphthaldehyde. (2-Naphthyl)methanol + NAD+ <=> 2-Naphthaldehyde + NADH + H+ (R06927, EC 1.1.1.1). Catalysed by S-(hydroxymethyl)glutathione dehydrogenase / alcohol dehydrogenase: DM480_00090, DM480_04935, DM480_14720; alcohol dehydrogenase, propanol-preferring: DM480_16120.

The pathway described above: Naphthalene degradation - Sphingomonas sp. FARSPH
KEGG pathway sphf00626
Class: Metabolism > Xenobiotics biodegradation and metabolism
